A KEGG organism pathway
Organism: Chlamydia trachomatis L2/25667R (Prokaryotes > Bacteria > Chlamydiota > Chlamydia)
The steps and any description are KEGG's general ones. This genome's genes are matched to them by orthology.
Only part of this genome's gene assignments is listed here.

[Reactions]
- Malonyl-CoA + Acyl-carrier protein => Malonyl-[acyl-carrier protein]. Malonyl-CoA + Acyl-carrier protein <=> CoA + Malonyl-[acyl-carrier protein] (R01626, EC 2.3.1.39). Catalysed by [acyl-carrier-protein] S-malonyltransferase: L225667R_00244.
- Apo-[acyl-carrier protein] => Acyl-carrier protein. CoA + Apo-[acyl-carrier protein] <=> Adenosine 3',5'-bisphosphate + Acyl-carrier protein (R01625, EC 2.7.8.7). Catalysed by holo-[acyl-carrier protein] synthase: L225667R_00101.

The pathway described above: Mycolic acid biosynthesis - Chlamydia trachomatis L2/25667R
KEGG pathway ctrr00074
Class: Metabolism > Lipid metabolism
